A KEGG organism pathway
Organism: Vibrio sp. NTOU-M3 (Prokaryotes > Bacteria > other Gammaproteobacteria > Vibrio)
Derived from the reference map by orthology, which does not show that the pathway is active here.
Only part of this genome's gene assignments is listed here.

[Reaction sequence 1]
(1) L-Glutamine => Carbamoyl phosphate. 2 ATP + L-Glutamine + HCO3- + H2O <=> 2 ADP + Orthophosphate + L-Glutamate + Carbamoyl phosphate (R00575, EC 6.3.5.5). Catalysed by carbamoyl-phosphate synthase large subunit: carB (AB2S62_11650); carbamoyl-phosphate synthase small subunit: carA (AB2S62_11655).
(2) Carbamoyl phosphate => N-Carbamoyl-L-aspartate. Carbamoyl phosphate + L-Aspartate <=> Orthophosphate + N-Carbamoyl-L-aspartate (R01397, EC 2.1.3.2). Catalysed by aspartate carbamoyltransferase catalytic subunit: pyrB (AB2S62_01995), pyrB (AB2S62_13415); aspartate carbamoyltransferase regulatory subunit: pyrI (AB2S62_01990), pyrI (AB2S62_13420).
(3) N-Carbamoyl-L-aspartate <=> (S)-Dihydroorotate. (S)-Dihydroorotate + H2O <=> N-Carbamoyl-L-aspartate (R01993, EC 3.5.2.3). Catalysed by dihydroorotase: pyrC (AB2S62_21060).
(4) (S)-Dihydroorotate <=> Orotate. (S)-Dihydroorotate + Quinone <=> Orotate + Hydroquinone (R01868, EC 1.3.5.2). Catalysed by dihydroorotate dehydrogenase: pyrD (AB2S62_07725).
(5) Orotate + 5-Phospho-alpha-D-ribose 1-diphosphate <=> Orotidine 5'-phosphate. Orotidine 5'-phosphate + Diphosphate <=> Orotate + 5-Phospho-alpha-D-ribose 1-diphosphate (R01870, EC 2.4.2.10). Catalysed by orotate phosphoribosyltransferase: pyrE (AB2S62_00645).
(6) Orotidine 5'-phosphate => UMP. Orotidine 5'-phosphate <=> UMP + CO2 (R00965, EC 4.1.1.23). Catalysed by orotidine-5'-phosphate decarboxylase: pyrF (AB2S62_04540).

[Reaction sequence 2]
(1) UMP <=> UDP. ATP + UMP <=> ADP + UDP (R00158, EC 2.7.4.22). Catalysed by uridylate kinase: pyrH (AB2S62_03310).
(2) UDP <=> UTP. ATP + UDP <=> ADP + UTP (R00156, EC 2.7.4.6). Catalysed by nucleoside-diphosphate kinase: ndk (AB2S62_03050).
(3) UTP => CTP. ATP + UTP + Ammonia <=> ADP + Orthophosphate + CTP (R00571, EC 6.3.4.2). Catalysed by CTP synthase: AB2S62_02520. Alternatively: ATP + UTP + L-Glutamine + H2O <=> ADP + Orthophosphate + CTP + L-Glutamate (R00573, EC 6.3.4.2). Catalysed by CTP synthase: AB2S62_02520.
(4) CTP <=> CDP. ATP + CDP <=> ADP + CTP (R00570, EC 2.7.4.6). Catalysed by nucleoside-diphosphate kinase: ndk.

[Reaction sequence 3]
(1) ADP => dADP. dADP + Thioredoxin disulfide + H2O <=> Thioredoxin + ADP (R02017, EC 1.17.4.1). Catalysed by ribonucleoside-diphosphate reductase alpha chain: nrdE (AB2S62_06435), nrdA (AB2S62_08350); ribonucleoside-diphosphate reductase beta chain: nrdF (AB2S62_06440), nrdB (AB2S62_08355).
(2) dADP => dATP. ATP + dADP <=> ADP + dATP (R01137, EC 2.7.4.6). Catalysed by nucleoside-diphosphate kinase: ndk.
(3) New starting compound: GDP => dGDP. dGDP + Thioredoxin disulfide + H2O <=> GDP + Thioredoxin (R02019, EC 1.17.4.1). Catalysed by ribonucleoside-diphosphate reductase alpha chain: nrdE, nrdA; ribonucleoside-diphosphate reductase beta chain: nrdF, nrdB.
(4) dGDP => dGTP. ATP + dGDP <=> ADP + dGTP (R01857, EC 2.7.4.6). Catalysed by nucleoside-diphosphate kinase: ndk.
(5) New starting compound: CDP => dCDP. dCDP + Thioredoxin disulfide + H2O <=> Thioredoxin + CDP (R02024, EC 1.17.4.1). Catalysed by ribonucleoside-diphosphate reductase alpha chain: nrdE, nrdA; ribonucleoside-diphosphate reductase beta chain: nrdF, nrdB.
(6) dCDP <=> dCTP. ATP + dCDP <=> ADP + dCTP (R02326, EC 2.7.4.6). Catalysed by nucleoside-diphosphate kinase: ndk.
(7) New starting compound: UDP => dUDP. dUDP + Thioredoxin disulfide + H2O <=> Thioredoxin + UDP (R02018, EC 1.17.4.1). Catalysed by ribonucleoside-diphosphate reductase alpha chain: nrdE, nrdA; ribonucleoside-diphosphate reductase beta chain: nrdF, nrdB.
(8) dUDP <=> dUTP. ATP + dUDP <=> ADP + dUTP (R02331, EC 2.7.4.6). Catalysed by nucleoside-diphosphate kinase: ndk.

[Reaction sequence 4 (genes listed for only part of it)]
(1) UDP => dUDP. Reaction R02018 (nrdE, nrdA, nrdF, nrdB), as in step 7 of reaction sequence 3.
(2) dUDP <=> dUTP. Reaction R02331 (ndk), as in step 8 of reaction sequence 3.
(3) dUTP => dUMP. Reaction R02100.
(4) dUMP => dTMP. dUMP + 5,10-Methylenetetrahydrofolate <=> Dihydrofolate + dTMP (R02101, EC 2.1.1.45). Catalysed by thymidylate synthase: AB2S62_02785.
(5) dTMP => dTDP. ATP + dTMP <=> ADP + dTDP (R02094, EC 2.7.4.9). Catalysed by dTMP kinase: tmk (AB2S62_04735).
(6) dTDP <=> dTTP. ATP + dTDP <=> ADP + dTTP (R02093, EC 2.7.4.6). Catalysed by nucleoside-diphosphate kinase: ndk.

[Further reactions]
Uracil => UMP. UMP + Diphosphate <=> Uracil + 5-Phospho-alpha-D-ribose 1-diphosphate (R00966, EC 2.4.2.9). Catalysed by uracil phosphoribosyltransferase: upp (AB2S62_10885).
UMP => Uridine. UMP + H2O <=> Uridine + Orthophosphate (R00963, EC 3.1.3.5, 3.1.3.-). Catalysed by 5'-nucleotidase: AB2S62_21815, AB2S62_21970; 5'/3'-nucleotidase: surE (AB2S62_12315); pyrimidine 5'-nucleotidase: yjjG (AB2S62_20935); 5'-nucleotidase / UDP-sugar diphosphatase: ushA (AB2S62_04090).
Uridine => UMP. ATP + Uridine <=> ADP + UMP (R00964, EC 2.7.1.48). Catalysed by uridine kinase: udk (AB2S62_10480).
UMP => Uracil. UMP + H2O <=> Uracil + D-Ribose 5-phosphate (R12955, EC 3.2.2.10). Catalysed by pyrimidine/purine-5'-nucleotide nucleosidase: ppnN (AB2S62_10350).
Uridine => UMP. UTP + Uridine <=> UDP + UMP (R00967). Catalysed by uridine kinase: udk.
Uridine => UMP. GTP + Uridine <=> GDP + UMP (R00968, EC 2.7.1.48). Catalysed by uridine kinase: udk.
Uridine => UMP. ITP + Uridine <=> IDP + UMP (R00970). Catalysed by uridine kinase: udk.
Uridine <=> Uracil. Uridine + Orthophosphate <=> Uracil + alpha-D-Ribose 1-phosphate (R01876, EC 2.4.2.2, 2.4.2.3). Catalysed by uridine phosphorylase: udp (AB2S62_10500); purine/pyrimidine-nucleoside phosphorylase: AB2S62_16360.
Uridine => UMP. dGTP + Uridine <=> dGDP + UMP (R01880). Catalysed by uridine kinase: udk.
Uridine => UMP. dTTP + Uridine <=> dTDP + UMP (R02097). Catalysed by uridine kinase: udk.
Uridine => UMP. dCTP + Uridine <=> dCDP + UMP (R02327). Catalysed by uridine kinase: udk.
Uridine => UMP. dUTP + Uridine <=> dUDP + UMP (R02332). Catalysed by uridine kinase: udk.
dUMP => dUDP. ATP + dUMP <=> ADP + dUDP (R02098, EC 2.7.4.9). Catalysed by dTMP kinase: tmk.
dUMP => Deoxyuridine. dUMP + H2O <=> Deoxyuridine + Orthophosphate (R02102, EC 3.1.3.5, 3.1.3.89, 3.1.3.-). Catalysed by 5'-nucleotidase: AB2S62_21815, AB2S62_21970; 5'/3'-nucleotidase: surE; 5'-deoxynucleotidase: yfbR (AB2S62_05070); pyrimidine 5'-nucleotidase: yjjG; 5'-nucleotidase / UDP-sugar diphosphatase: ushA.
Deoxyuridine => dUMP. ATP + Deoxyuridine <=> ADP + dUMP (R02099, EC 2.7.1.21). Catalysed by thymidine kinase: AB2S62_04955.
Deoxyuridine <=> Uracil. Deoxyuridine + Orthophosphate <=> Uracil + 2-Deoxy-D-ribose 1-phosphate (R02484, EC 2.4.2.3, 2.4.2.4). Catalysed by uridine phosphorylase: udp; thymidine phosphorylase: deoA (AB2S62_11560).
dTMP => Thymidine. dTMP + H2O <=> Thymidine + Orthophosphate (R01569, EC 3.1.3.5, 3.1.3.89, 3.1.3.-). Catalysed by 5'-nucleotidase: AB2S62_21815, AB2S62_21970; 5'/3'-nucleotidase: surE; 5'-deoxynucleotidase: yfbR; pyrimidine 5'-nucleotidase: yjjG; 5'-nucleotidase / UDP-sugar diphosphatase: ushA.
Thymidine => dTMP. ATP + Thymidine <=> ADP + dTMP (R01567, EC 2.7.1.21). Catalysed by thymidine kinase: AB2S62_04955.
dTMP => Thymine. dTMP + H2O <=> Thymine + 2-Deoxy-D-ribose 1-phosphate (R12956, EC 3.2.2.10). Catalysed by pyrimidine/purine-5'-nucleotide nucleosidase: ppnN.
Thymidine <=> Thymine + 2-Deoxy-D-ribose 1-phosphate. Thymidine + Orthophosphate <=> Thymine + 2-Deoxy-D-ribose 1-phosphate (R01570, EC 2.4.2.2, 2.4.2.4). Catalysed by thymidine phosphorylase: deoA; purine/pyrimidine-nucleoside phosphorylase: AB2S62_16360.
dTTP => dTMP. dTTP + H2O <=> dTMP + Diphosphate (R11323, EC 3.6.1.9, 3.6.1.-). Catalysed by nucleoside triphosphate diphosphatase: mazG (AB2S62_02515); nucleoside triphosphate pyrophosphatase: AB2S62_01845.
UTP => UMP. UTP + H2O <=> UMP + Diphosphate (R00662, EC 3.6.1.9, 3.6.1.-). Catalysed by nucleoside triphosphate diphosphatase: mazG; nucleoside triphosphate pyrophosphatase: AB2S62_01845.
UTP => dUTP. UTP + Formate <=> dUTP + CO2 + H2O (R11635, EC 1.1.98.6). Catalysed by ribonucleoside-triphosphate reductase (formate): nrdD (AB2S62_21890).
CTP => CMP. CTP + H2O <=> CMP + Diphosphate (R00515, EC 3.6.1.9, 3.6.1.-). Catalysed by nucleoside triphosphate diphosphatase: mazG; nucleoside triphosphate pyrophosphatase: AB2S62_01845.
CMP => Cytosine. CMP + H2O <=> Cytosine + D-Ribose 5-phosphate (R00510, EC 3.2.2.10). Catalysed by pyrimidine/purine-5'-nucleotide nucleosidase: ppnN.
Cytosine <=> Cytidine. Cytidine + Orthophosphate <=> Cytosine + alpha-D-Ribose 1-phosphate (R02296, EC 2.4.2.2). Catalysed by purine/pyrimidine-nucleoside phosphorylase: AB2S62_16360.
Cytidine => CMP. ATP + Cytidine <=> ADP + CMP (R00513, EC 2.7.1.48). Catalysed by uridine kinase: udk.
CMP => Cytidine. CMP + H2O <=> Cytidine + Orthophosphate (R00511, EC 3.1.3.5, 3.1.3.-). Catalysed by 5'-nucleotidase: AB2S62_21815, AB2S62_21970; 5'/3'-nucleotidase: surE; pyrimidine 5'-nucleotidase: yjjG; 5'-nucleotidase / UDP-sugar diphosphatase: ushA.
Cytidine => CMP. UTP + Cytidine <=> UDP + CMP (R00516). Catalysed by uridine kinase: udk.
CMP <=> CDP. ATP + CMP <=> ADP + CDP (R00512, EC 2.7.4.25). Catalysed by CMP/dCMP kinase: cmk (AB2S62_04515).
dCMP => dUMP. dCMP + H2O <=> dUMP + Ammonia (R01663, EC 3.5.4.12). Catalysed by dCMP deaminase: AB2S62_16120.
dCMP => Deoxycytidine. dCMP + H2O <=> Deoxycytidine + Orthophosphate (R01664, EC 3.1.3.5, 3.1.3.89, 3.1.3.-). Catalysed by 5'-nucleotidase: AB2S62_21815, AB2S62_21970; 5'/3'-nucleotidase: surE; 5'-deoxynucleotidase: yfbR; pyrimidine 5'-nucleotidase: yjjG; 5'-nucleotidase / UDP-sugar diphosphatase: ushA.
dCMP <=> dCDP. ATP + dCMP <=> ADP + dCDP (R01665, EC 2.7.4.25). Catalysed by CMP/dCMP kinase: cmk.
2'-Deoxy-5-hydroxymethylcytidine-5'-diphosphate => 2'-Deoxy-5-hydroxymethylcytidine-5'-triphosphate. 2'-Deoxy-5-hydroxymethylcytidine-5'-diphosphate + ATP <=> 2'-Deoxy-5-hydroxymethylcytidine-5'-triphosphate + ADP (R00139, EC 2.7.4.6). Catalysed by nucleoside-diphosphate kinase: ndk.
Deoxycytidine => Deoxyuridine. Deoxycytidine + H2O <=> Deoxyuridine + Ammonia (R02485, EC 3.5.4.5). Catalysed by cytidine deaminase: cdd (AB2S62_06600).
Cytidine => CMP. GTP + Cytidine <=> GDP + CMP (R00517, EC 2.7.1.48). Catalysed by uridine kinase: udk.
Cytidine => CMP. dATP + Cytidine <=> dADP + CMP (R01548). Catalysed by uridine kinase: udk.
Cytidine => Uridine. Cytidine + H2O <=> Uridine + Ammonia (R01878, EC 3.5.4.5). Catalysed by cytidine deaminase: cdd.
Cytidine => CMP. dGTP + Cytidine <=> dGDP + CMP (R02091). Catalysed by uridine kinase: udk.
Cytidine => CMP. dCTP + Cytidine <=> dCDP + CMP (R02371). Catalysed by uridine kinase: udk.
Cytidine => CMP. dUTP + Cytidine <=> dUDP + CMP (R02372). Catalysed by uridine kinase: udk.
CTP => dCTP. CTP + Formate <=> dCTP + CO2 + H2O (R11636, EC 1.1.98.6). Catalysed by ribonucleoside-triphosphate reductase (formate): nrdD.
2',3'-Cyclic UMP => 3'-UMP. 2',3'-Cyclic UMP + H2O <=> 3'-UMP (R03538, EC 3.1.4.16). Catalysed by 2',3'-cyclic-nucleotide 2'-phosphodiesterase / 3'-nucleotidase: cpdB (AB2S62_13035).
3'-UMP => Uridine. 3'-UMP + H2O <=> Uridine + Orthophosphate (R01877, EC 3.1.3.6). Catalysed by 2',3'-cyclic-nucleotide 2'-phosphodiesterase / 3'-nucleotidase: cpdB; 5'/3'-nucleotidase: surE.
2',3'-Cyclic CMP => 3'-CMP. 2',3'-Cyclic CMP + H2O <=> 3'-CMP (R03929, EC 3.1.4.16). Catalysed by 2',3'-cyclic-nucleotide 2'-phosphodiesterase / 3'-nucleotidase: cpdB.
3'-CMP => Cytidine. 3'-CMP + H2O <=> Cytidine + Orthophosphate (R02370, EC 3.1.3.6). Catalysed by 2',3'-cyclic-nucleotide 2'-phosphodiesterase / 3'-nucleotidase: cpdB; 5'/3'-nucleotidase: surE.

The pathway described above: Pyrimidine metabolism - Vibrio sp. NTOU-M3
KEGG pathway vio00240
Class: Metabolism > Nucleotide metabolism

[Modules complete in this genome]
De novo pyrimidine biosynthesis, glutamine (+ PRPP) => UMP (M00051)
Pyrimidine ribonucleotide biosynthesis, UMP => UDP/UTP,CDP/CTP (M00052)
Deoxyribonucleotide biosynthesis, ADP/GDP/CDP/UDP => dATP/dGTP/dCTP/dUTP (M00053)
